2702.464 (emmamglass/bacterialvaginosis_interactions): Glycerolipid metabolism
Organism: Gardnerella vaginalis
5 reactions and 7 genes.
The model file names no subsystems; reactions are grouped by the subsystem or pathway that their identifiers have in BiGG, VMH, KEGG or MetaCyc, so a group may be only a fragment of its pathway.
Identifiers like ccn:H924_12100 are KEGG genes, often of other species, which seem to stand in for this genome's matching genes.

1. Acyl-Coa:1,2-Diacyl-Sn-Glycerol O-Acyltransferase (rxn06145_c), EC 2.3.1.20
   CoA + Triglyceride ⇌ Acyl-CoA + 1,2-Diacyl-sn-glycerol  (cytosol)
   Genes: ccn:H924_12100

2. UDPglucose:1,2-diacylglycerol 3-D-glucosyltransferase (rxn06219_c), EC 2.4.1.157, 2.4.1.336
   UDP-glucose + 1,2-Diacyl-sn-glycerol ⇌ Glcbeta1->3acyl2Gro + UDP  (cytosol)
   Genes: gva:HMPREF0424_1138

3. Phosphatidylglycerol:Membrane-Derived-Oligosaccharide-D-Glucose Glycerophosphotransferase (rxn06850_c), EC 2.7.8.20
   Phosphatidylglycerol + Diglucosyl-diacylglycerol ⇌ Glycerophosphoglycoglycerolipid + 1,2-Diacyl-sn-glycerol  (cytosol)
   Genes: ctc:CTC_01943

4. ATP:1,2-diacylglycerol 3-phosphotransferase (rxn06139_c), EC 2.7.1.107
   ATP + 1,2-Diacyl-sn-glycerol ⇌ ADP + H+ + 1,2-diacyl-sn-glycerol 3-phosphate  (cytosol)
   Genes: bado:BBMN23_0398 or apr:Apre_0330

5. Sn-Glycerol-3-Phosphate Phosphohydrolase (rxn00610_c), EC 3.1.3.21
   Glycerol-3-phosphate + H2O → Glycerol + Phosphate  (cytosol)
   Genes: gom:D7316_01316 or gva:HMPREF0424_0678

Genes: gva:HMPREF0424_1138, ccn:H924_12100, gom:D7316_01316, gva:HMPREF0424_0678, ctc:CTC_01943, bado:BBMN23_0398, apr:Apre_0330